TCA cycle in Rudanella lutea DSM 19387
Subsystem of EMBL GEMs Rudanella lutea DSM 19387, a genome-scale metabolic model of Rudanella lutea DSM 19387. It holds 3 reactions and 5 genes.
The model file names no subsystems; reactions are grouped by the subsystem or pathway that their identifiers have in BiGG, VMH, KEGG or MetaCyc, so a group may be only a fragment of its pathway.

1. Pyruvate carboxylase (PC), EC 6.4.1.1
   ATP + Bicarbonate + Pyruvate → ADP + H+ + Oxaloacetate + Phosphate  (cytosol)
   Genes: WP_019986504.1 or WP_019990323.1

2. Pyruvate dehydrogenase (dihydrolipoamide dehydrogenase) reversible (PDHcr), EC 1.8.1.4
   NAD+ + Dihydrolipoamide → H+ + NADH + Lipoamide  (cytosol)
   Genes: WP_019988823.1 or WP_019989091.1

3. Oxoglutarate dehydrogenase (lipoamide) (AKGDa), EC 1.2.4.2
   2-Oxoglutarate + H+ + Lipoamide ⇌ CO2 + S Succinyldihydrolipoamide  (cytosol)
   Genes: WP_019989208.1

Genes: WP_019989208.1, WP_019986504.1, WP_019990323.1, WP_019988823.1, WP_019989091.1